One subsystem of nies144 (asaldivar93/haematococcus_lacustris), a genome-scale metabolic model of an organism or community that the file does not name: 11 reactions and 1 gene.

reaction | equation | compartment | EC | gene rule | PMID
dolichyl-diphosphooligosaccharide-protein glycotransferase | protein-linked asparagine residue (N-glycosylation site) + PP-Dol(-a1)GlcNAc(4-b1)GlcNAc(4-b1)Man[(6-a1)Man[(6-a1)Man(2-a1)Man](3-a1)Man(2-a1)Man](3-a1)Man(2-a1)Man(2-a1)Man(3-a1)Glc(3-a1)Glc(2-a1)Glc => Asn(-b1)GlcNAc(4-b1)GlcNAc(4-b1)Man[(6-a1)Man[(6-a1)Man(2-a1)Man](3-a1)Man(2-a1)Man](3-a1)Man(2-a1)Man(2-a1)Man(3-a1)Glc(3-a1)Glc(2-a1)Glc + Dolichyl diphosphate + 3 H+ | cytoplasm | - | - | -
dolichyl-diphosphate phosphohydrolase | Dolichyl diphosphate + H2O => Dolichol phosphate + H+ + Phosphate | cytoplasm | 3.6.1.43 | - | -
dolichyl-phosphate beta-D-mannosyltransferase | Dolichol phosphate + GDP-D-mannose => Dolichyl phosphate D-mannose + GDP | cytoplasm | - | - | -
dolichyl-phosphate-mannose-glycolipid alpha-mannosyltransferase (doldpglcnacglcnacman(manman)manmanman) | PP-Dol(-a1)GlcNAc(4-b1)GlcNAc(4-b1)Man[(6-a1)Man](3-a1)Man(2-a1)Man(2-a1)Man + Dolichyl phosphate D-mannose => PP-Dol(-a1)GlcNAc(4-b1)GlcNAc(4-b1)Man[(6-a1)Man(3-a1)Man](3-a1)Man(2-a1)Man(2-a1)Man + Dolichol phosphate + H+ | cytoplasm | - | - | -
alpha-1,2-mannosyltransferase (doldpglcnacglcnacman(manmanman)manmanman) | PP-Dol(-a1)GlcNAc(4-b1)GlcNAc(4-b1)Man[(6-a1)Man(3-a1)Man](3-a1)Man(2-a1)Man(2-a1)Man + Dolichyl phosphate D-mannose => PP-Dol(-a1)GlcNAc(4-b1)GlcNAc(4-b1)Man[(6-a1)Man(3-a1)Man(2-a1)Man](3-a1)Man(2-a1)Man(2-a1)Man + Dolichol phosphate + H+ | cytoplasm | - | - | -
dolichyl-phosphate-mannose-glycolipid alpha-mannosyltransferase (doldpglcnacglcnacman(man(man)manman)manmanman) | PP-Dol(-a1)GlcNAc(4-b1)GlcNAc(4-b1)Man[(6-a1)Man(3-a1)Man(2-a1)Man](3-a1)Man(2-a1)Man(2-a1)Man + Dolichyl phosphate D-mannose => PP-Dol(-a1)GlcNAc(4-b1)GlcNAc(4-b1)Man[(6-a1)Man[(6-a1)Man](3-a1)Man(2-a1)Man](3-a1)Man(2-a1)Man(2-a1)Man + Dolichol phosphate + H+ | cytoplasm | - | - | -
UDP-GlcNAc:dolichyl-phosphate N-acetylglucosaminephosphotransferase | Dolichol phosphate + 2 H+ + UDP-N-acetyl-D-glucosamine => PP-Dol(-a1)GlcNAc + UMP | cytoplasm | - | - | -
UDP-GlcNAc:dolichyl-pyrophosphoryl-GlcNAc GlcNAc transferase | PP-Dol(-a1)GlcNAc + UDP-N-acetyl-D-glucosamine => PP-Dol(-a1)GlcNAc(4-b1)GlcNAc + H+ + UDP | cytoplasm | - | - | -
alpha-1,3-mannosyltransferase (doldpglcnacglcnacmanman) | PP-Dol(-a1)GlcNAc(4-b1)GlcNAc(4-b1)Man + GDP-D-mannose => PP-Dol(-a1)GlcNAc(4-b1)GlcNAc(4-b1)Man(3-a1)Man + GDP + H+ | cytoplasm | - | GFH11413.1 | -
alpha-1,6-mannosyltransferase (doldpglcnacglcnacman(man)man) | PP-Dol(-a1)GlcNAc(4-b1)GlcNAc(4-b1)Man(3-a1)Man + GDP-D-mannose => PP-Dol(-a1)GlcNAc(4-b1)GlcNAc(4-b1)Man[(6-a1)Man](3-a1)Man + GDP + H+ | cytoplasm | - | GFH11413.1 | -
mannosyl-oligosaccharide 1,3-1,6-alpha-mannosidase (asnglcnacglcnacman(man)man) | Asn(-b1)GlcNAc(4-b1)GlcNAc(4-b1)Man[(6-a1)Man[(6-a1)Man](3-a1)Man](3-a1)Man + 2 H2O => Asn(-b1)GlcNAc(4-b1)GlcNAc(4-b1)Man[(6-a1)Man](3-a1)Man + 2 D-Mannose | cytoplasm | - | - | -

Subsystem: G_N-Glycan biosynthesis